Fatty Acid Degradation in an organism or community that the file does not name
Subsystem of SRR9222438.asm1 (Gibbons-Lab/2021_microbiome_course_data), a genome-scale metabolic model of an organism or community that the file does not name. It holds 7 reactions and 3 genes.
The model file names no subsystems; reactions are grouped by the subsystem or pathway that their identifiers have in BiGG, VMH, KEGG or MetaCyc, so a group may be only a fragment of its pathway.

1. Acyl-CoA dehydrogenase (butanoyl-CoA), EC 1.3.1.44, 1.3.1.9, 1.3.99.2
   Crotonoyl-CoA + H+ + NADH => Butanoyl-CoA + NAD+  (cytosol)
   Genes: k141_16_58

2. Acyl-CoA dehydrogenase (hexanoyl-CoA), EC 1.3.1.44
   H+ + Trans-Hex-2-enoyl-CoA + NADH <=> Hexanoyl-CoA (n-C6:0CoA) + NAD+  (cytosol)
   Genes: k141_16_58

3. Acyl-CoA dehydrogenase (octanoyl-CoA), EC 1.3.99.3
   NAD+ + Octanoyl-CoA (n-C8:0CoA) <=> H+ + NADH + Trans-Oct-2-enoyl-CoA  (cytosol)
   Genes: k141_16_58

4. Fatty acid  CoA ligase  tetradecanoate
   ATP + CoA + Tetradecanoate (n-C14:0) => AMP + Diphosphate + Tetradecanoyl-CoA (n-C14:0CoA)  (cytosol)
   Genes: k141_27_102 or k141_37_214

5. Acyl-CoA dehydrogenase (tetradecanoyl-CoA), EC 1.3.99.3
   NAD+ + Tetradecanoyl-CoA (n-C14:0CoA) <=> H+ + NADH + Trans-Tetradec-2-enoyl-CoA  (cytosol)
   Genes: k141_16_58

6. 3 hydroxyacyl CoA dehydratase  3 hydroxybutanoyl CoA
   (S)-3-Hydroxybutanoyl-CoA <=> (R)-3-Hydroxybutyryl-CoA  (cytosol)

7. R hydroxy acyl CoA thioesterase  C40
   (R)-3-Hydroxybutyryl-CoA + H2O => (R)-3-Hydroxybutanoate + CoA + H+  (cytosol)